One subsystem of Model Exported from COBRA Toolbox (emilpaulitz/PCM), a genome-scale metabolic model of Arabidopsis thaliana: 13 reactions and 2 genes.

1. phylloquinone:oxidized-dithiothreitol oxidoreductase, EC 1.17.4.4
   Dithiothreitol + Vitamin K1 epoxide + 0.306794 prot_standard → H2O, water + Oxidized dithiothreitol + Phylloquinone  (chloroplast)
   KEGG R03511; MetaNetX MNXR108218

2. 1,4-dihydroxy-2-naphthoyl-CoA hydrolase, EC 3.1.2.28
   H2O, water + 1,4-Dihydroxy-2-naphthoyl-CoA + 0.306794 prot_standard → 4 H+, proton + 1,4-Dihydroxy-2-naphthoate + Coenzyme A  (chloroplast)
   Rhea 26309, 26310; KEGG R07262; MetaNetX MNXR159798

3. O-succinylbenzoate:CoA ligase (AMP-forming), EC 6.2.1.26
   Adenosine 5-triphosphate + 3 H+, proton + 2-Succinylbenzoate + Coenzyme A + 6.56457 prot_Q8VYJ1 → Adenosine 5-monophosphate + Diphosphate, Pyrophosphate + 2-Succinylbenzoyl-CoA  (chloroplast)
   Genes: AAE14 [At1g30520]
   Rhea 17009, 17010; KEGG R04030; MetaNetX MNXR146487
   Note: Imported from aragem model, gpr from Uniprot

4. 4-(2-carboxyphenyl)-4-oxobutanoyl-CoA dehydratase (cyclizing), EC 4.1.3.36
   2-Succinylbenzoyl-CoA + 0.306794 prot_standard → H2O, water + 1,4-Dihydroxy-2-naphthoyl-CoA  (chloroplast)
   Rhea 26562, 26563; KEGG R07263; MetaNetX MNXR110946
   Note: Evidence and GPR from Uniprot or BRENDA

5. (reversible)
   2 H2O, water + 2 2-Carboxy-1,4-naphthoquinone + 0.306794 prot_standard → O2, oxygen + 2 1,4-Dihydroxy-2-naphthoate  (chloroplast)
   KEGG R12254; MetaNetX MNXR163736
   Note: Modified to account for stoichiometry; Mechanism unknown

6. peptidyl-glutamate 4-carboxylase (2-methyl-3-phytyl-1,4-naphthoquinone-epoxidizing), EC 4.1.1.90
   O2, oxygen + Phylloquinol + Gla protein precursor + CO2, carbon dioxide + 0.306794 prot_standard → H2O, water + Vitamin K1 epoxide + Gla protein  (chloroplast)
   KEGG R05144; MetaNetX MNXR109351

7. recycling of Gla protein precursor; mechanism unknown; required for phylloquinone biosynthesis
   Gla protein + 0.306794 prot_standard → Gla protein precursor + CO2, carbon dioxide  (chloroplast)

8. R12254
   O2, oxygen + 2 1,4-Dihydroxy-2-naphthoate + 0.306794 prot_standard → 2 H2O, water + 2 2-Carboxy-1,4-naphthoquinone  (chloroplast)
   KEGG R12254; MetaNetX MNXR163736
   Note: Modified to account for stoichiometry; Mechanism unknown

9. 1,4-dihydroxy-2-naphthoyl-CoA hydrolase (reversible), EC 3.1.2.28
   4 H+, proton + 1,4-Dihydroxy-2-naphthoate + Coenzyme A + 0.306794 prot_standard → H2O, water + 1,4-Dihydroxy-2-naphthoyl-CoA  (chloroplast)
   Rhea 26309, 26310; KEGG R07262; MetaNetX MNXR159798

10. 2-succinyl-5-enolpyruvyl-6-hydroxy-3-cyclohexene-1-carboxylate synthase, EC 2.2.1.9
   alpha-Ketoglutarate, 2-Oxoglutarate + 2 H+, proton + Isochorismate + 1056.57 prot_Q15KI9 → 2-Succinyl-5-enolpyruvyl-6-hydroxy-3-cyclohexene-1-carboxylate + CO2, carbon dioxide  (chloroplast)
   Genes: At1g68890/At1g68900
   Rhea 25593, 25594; KEGG R08165; MetaNetX MNXR146404
   Note: Imported from aragem model, gpr from Uniprot

11. 2-succinyl-6-hydroxy-2,4-cyclohexadiene-1-carboxylate synthase, EC 4.2.99.20
   2-Succinyl-5-enolpyruvyl-6-hydroxy-3-cyclohexene-1-carboxylate + 0.316337 prot_Q15KI9 → Pyruvate + H+, proton + (1R,6R)-6-Hydroxy-2-succinylcyclohexa-2,4-diene-1-carboxylate  (chloroplast)
   Genes: At1g68890/At1g68900
   Rhea 25597, 25598; KEGG R08166; MetaNetX MNXR150168
   Note: Imported from aragem model, gpr from Uniprot

12. dithiothreitol reductase; mechanism unknown; required forphylloquinone biosynthesis
   Nicotinamide adenine dinucleotide phosphate - reduced + H+, proton + Oxidized dithiothreitol + 0.306794 prot_standard → Nicotinamide adenine dinucleotide phosphate + Dithiothreitol  (chloroplast)

13. (1R,6R)-6-hydroxy-2-succinylcyclohexa-2,4-diene-1-carboxylate hydrolyase (2-succinylbenzoate-forming), EC 4.2.1.113
   (1R,6R)-6-Hydroxy-2-succinylcyclohexa-2,4-diene-1-carboxylate + 0.433019 prot_Q15KI9 → H2O, water + 2-Succinylbenzoate  (chloroplast)
   Genes: At1g68890/At1g68900
   Rhea 10196, 10197; KEGG R04031; MetaNetX MNXR148517
   Note: Imported from aragem model, gpr from Uniprot

Genes: AAE14, At1g68890/At1g68900

Subsystem: Phylloquinone biosynthesis